One subsystem of 315405.105 (emmamglass/ProbioticsAndWomensHealth), a genome-scale metabolic model of Streptococcus gallolyticus: 6 reactions and 1 gene.
The model file names no subsystems; reactions are grouped by the subsystem or pathway that their identifiers have in BiGG, VMH, KEGG or MetaCyc, so a group may be only a fragment of its pathway.
The model names genes by KEGG entries, such as sga:GALLO_0761. These are probably homologs, not this organism's own genes.

- 2-(2'-Methylthio)ethylmalate <-> 3-(2'-Methylthio)ethylmalate in the cytosol. 2-(2'-methylthio)ethylmalate hydroxymutase (EC 5.4.4.-), encoded by sga:GALLO_0761.
- 2-(7'-Methylthio)heptylmalate <-> 3-(7'-Methylthio)heptylmalate in the cytosol. 2-(3'-methylthio)heptylmalate hydroxymutase (EC 5.4.4.-), encoded by sga:GALLO_0761.
- 2-(4'-Methylthio)butylmalate <-> 3-(4'-Methylthio)butylmalate in the cytosol. 2-(3'-methylthio)butylmalate hydroxymutase (EC 5.4.4.-), encoded by sga:GALLO_0761.
- 2-(5'-Methylthio)pentylmalate <-> 3-(5'-Methylthio)pentylmalate in the cytosol. 2-(3'-methylthio)pentylmalate hydroxymutase (EC 5.4.4.-), encoded by sga:GALLO_0761.
- 2-(6'-Methylthio)hexylmalate <-> 3-(6'-Methylthio)hexylmalate in the cytosol. 2-(3'-methylthio)hexylmalate hydroxymutase (EC 5.4.4.-), encoded by sga:GALLO_0761.
- 2-(3'-Methylthio)propylmalate <-> 3-(3'-Methylthio)propylmalate in the cytosol. 2-(3'-methylthio)propylmalate hydroxymutase (EC 5.4.4.-), encoded by sga:GALLO_0761.

Subsystem: Glucosinolate biosynthesis